AGORA2 Lachnospira nov ERR1204071: Cell wall biosynthesis
Organism: Lachnospira nov ERR1204071
29 reactions and 19 genes.
Reactions are grouped by the subsystem they have in other AGORA2 strains.

- N-Acetyl-beta-D-mannosaminyl-1,4-N-acetyl-D- glucosaminyldiphosphoundecaprenol + 45 CDPglycerol <=> 45 CMP + 45 proton + Prenol-45n teichoic acid in the cytoplasm. CDP-glycerol polyglycerophosphate glycerophosphotransferase, no gene assigned.
- 45 D-alanine + 45 ATP + Prenol-45n teichoic acid => 45 AMP + 45 Water + 45 Diphosphate + Prenol-45n teichoic acid-alanine substituted in the cytoplasm. D-alanine-polyphosphoribitol ligase, no gene assigned.
- Peptidoglycan polymer (n-1 subunits) + Prenol-45n teichoic acid-alanine substituted <=> glycerol teichoic acid (n=45), linked, D-ala substituted + Undecaprenyl phosphate in the cytoplasm. Teichoic acid D-alanine substituted export, encoded by ERR1204071.contigs.RAST.CDS.829 and unknown gene.
- UDP-N-acetyl-alpha-D-glucosamine(2-) + Undecaprenyl phosphate => UMP + Undecaprenyl diphospho N-acetyl-glucosamine in the cytoplasm. UDP-N-acetylglucosamine:undecaprenylphosphate N-acetylglucosamine -1-phosphate transferase (EC 2.7.8.33), no gene assigned.
- Water + 30 UDP-N-acetyl-D-galactosamine(2-) + 30 UDPglucose <=> minor teichoic acid (acetylgalactosamine glucose phosphate, n=30) + 30 UDP + 30 UMP in the cytoplasm. Minor teichoic acid synthesis (n=30), no gene assigned.
- UDP-N-acetylmuramoyl-L-alanyl-gamma-D-glutamyl-L-lysyl-D-alanyl-D-alanine + Undecaprenyl phosphate => Undecaprenyl-diphospho-N-acetylmuramoyl-L-alanyl-gamma-D-glutamyl-L-lysyl-D-alanyl-D-alanine + UMP in the cytoplasm. phospho-N-acetylmuramoyl-pentapeptide-transferase (gamma-glutamate) (EC 2.7.8.13), encoded by ERR1204071.contigs.RAST.CDS.1276.
- Undecaprenyl-diphospho-N-acetylmuramoyl-L-alanyl-gamma-D-glutamyl-L-lysyl-D-alanyl-D-alanine + UDP-N-acetyl-alpha-D-glucosamine(2-) => proton + Undecaprenyl-diphospho-N-acetylmuramoyl-(N-acetylglucosamine)-L-alanyl-gamma-D-glutamyl-L-lysyl-D-alanyl-D-alanine + UDP in the cytoplasm. UDP-N-acetylglucosamine-N-acetylmuramyl-(pentapeptide)pyrophosphoryl-undecaprenol N-acetylglucosamine transferase (EC 2.4.1.227), encoded by ERR1204071.contigs.RAST.CDS.1024.
- ATP + Ammonium + Undecaprenyl-diphospho-N-acetylmuramoyl-(N-acetylglucosamine)-L-alanyl-gamma-D-glutamyl-L-lysyl-D-alanyl-D-alanine => ADP + proton + hydrogenphosphate + Undecaprenyl-diphospho-N-acetylmuramoyl-(N-acetylglucosamine)-L-alanyl-D-isoglutaminyl-L-lysyl-D-alanyl-D-alanine in the cytoplasm. glutamine synthetase (uaaGgla) (EC 6.3.1.2), encoded by ERR1204071.contigs.RAST.CDS.104.
- Undecaprenyl phosphate + UDP-N-acetylmuramoyl-L-alanyl-D-glutamyl-meso-2,6-diaminopimeloyl-D-alanyl-D-alanine => Undecaprenyl-diphospho-N-acetylmuramoyl-L-alanyl-D-glutamyl-meso-2,6-diaminopimeloyl-D-alanyl-D-alanine + UMP in the cytoplasm. phospho-N-acetylmuramoyl-pentapeptide-transferase (meso-2,6-diaminopimelate) (EC 2.7.8.13), encoded by ERR1204071.contigs.RAST.CDS.1276.
- UDP-N-acetyl-alpha-D-glucosamine(2-) + Undecaprenyl-diphospho-N-acetylmuramoyl-L-alanyl-D-glutamyl-meso-2,6-diaminopimeloyl-D-alanyl-D-alanine => proton + Undecaprenyl-diphospho-N-acetylmuramoyl-(N-acetylglucosamine)-L-ala-D-glu-meso-2,6-diaminopimeloyl-D-ala-D-ala + UDP in the cytoplasm. UDP-N-acetylglucosamine-N-acetylmuramyl-(pentapeptide)pyrophosphoryl-undecaprenol N-acetylglucosamine transferase (EC 2.4.1.227), encoded by ERR1204071.contigs.RAST.CDS.1024.
- ATP + Ammonium + Undecaprenyl-diphospho-N-acetylmuramoyl-(N-acetylglucosamine)-L-ala-D-glu-meso-2,6-diaminopimeloyl-D-ala-D-ala => ADP + proton + hydrogenphosphate + Undecaprenyl-diphospho-N-acetylmuramoyl-(N-acetylglucosamine)-L-alanyl-D-glutaminyl-meso-2,6-diaminopimeloyl-D-alanyl-D-alanine in the cytoplasm. glutamine synthetase (uaagmda) (EC 6.3.1.2), encoded by ERR1204071.contigs.RAST.CDS.104.
- Peptidoglycan polymer (n-1 subunits) + proton + Undecaprenyl-diphospho-N-acetylmuramoyl-(N-acetylglucosamine)-L-ala-D-glu-meso-2,6-diaminopimeloyl-D-ala-D-ala => Peptidoglycan polymer (n subunits) + Carbon dioxide + Undecaprenyl diphosphate in the cytoplasm. Peptidoglycan subunit synthesis, encoded by ERR1204071.contigs.RAST.CDS.2523 or ERR1204071.contigs.RAST.CDS.2864.
- Water + Undecaprenyl diphosphate => proton + hydrogenphosphate + Undecaprenyl phosphate in the cytoplasm. undecaprenyl-diphosphatase (EC 3.6.1.27), encoded by ERR1204071.contigs.RAST.CDS.814.
- Peptidoglycan polymer (n-1 subunits) + Prenol-45n teichoic acid-glucose substituted <=> glycerol teichoic acid (n=45), linked, glucose substituted + Undecaprenyl phosphate in the cytoplasm. Teichoic acid glucose substituted export, encoded by ERR1204071.contigs.RAST.CDS.829 and unknown gene.
- Peptidoglycan polymer (n-1 subunits) + Prenol-45n teichoic acid <=> glycerol teichoic acid (n=45), linked, unsubstituted + Undecaprenyl phosphate in the cytoplasm. Teichoic acid unsubstituted export, encoded by unknown gene and ERR1204071.contigs.RAST.CDS.829.
- Prenol-45n teichoic acid + 45 UDPglucose <=> 45 proton + Prenol-45n teichoic acid-glucose substituted + 45 UDP in the cytoplasm. Polyglycerol-phosphate alpha-glucosyltransferase, no gene assigned.
- Acetyl-CoA + D-Glucosamine 1-phosphate => N-Acetyl-D-glucosamine 1-phosphate + Coenzyme A + proton in the cytoplasm. glucosamine-1-phosphate N-acetyltransferase (EC 2.3.1.157), encoded by unknown gene and ERR1204071.contigs.RAST.CDS.899.
- ATP + Ammonium + Undecaprenyl-diphospho-N-acetylmuramoyl-(N-acetylglucosamine)-L-alanyl-D-glutamyl-L-lysyl-D-alanyl-D-alanine => ADP + proton + hydrogenphosphate + Undecaprenyl-diphospho-N-acetylmuramoyl-(N-acetylglucosamine)-L-alanyl-D-glutaminyl-L-lysyl-D-alanyl-D-alanine in the cytoplasm. glutamine synthetase (uaaAgld) (EC 6.3.1.2), encoded by ERR1204071.contigs.RAST.CDS.104.
- Glycerol 3-phosphate + fa6coa,Iso-C16:0 CoA Isohexadecanoyl-CoA <=> 1-hexadecanoyl-sn-glycerol 3-phosphate + Coenzyme A in the cytoplasm. Hexadecanoyl(palmitoyl)-glycerol-3-phosphate O-acyltransferase, encoded by ERR1204071.contigs.RAST.CDS.2416 and (ERR1204071.contigs.RAST.CDS.2438 or ERR1204071.contigs.RAST.CDS.361).
- D-Glucosamine 1-phosphate <=> D-Glucosamine 6-phosphate in the cytoplasm. phosphoglucosamine mutase (EC 5.4.2.10), encoded by ERR1204071.contigs.RAST.CDS.1204 or ERR1204071.contigs.RAST.CDS.2841.
- Glycerol 3-phosphate + Stearoyl-CoA (n-C18:0CoA) => 1-octadecanoyl-sn-glycerol 3-phosphate + Coenzyme A in the cytoplasm. Stearoyl-glycerol-3-phosphate O-acyltransferase, encoded by (ERR1204071.contigs.RAST.CDS.361 or ERR1204071.contigs.RAST.CDS.2438) and ERR1204071.contigs.RAST.CDS.2416.
- Glycerol 3-phosphate + Tetradecanoyl-CoA (n-C14:0CoA) <=> 1-tetradecanoyl-sn-glycerol 3-phosphate + Coenzyme A in the cytoplasm. Tetradecanoyl-CoA(myristoyl)-glycerol-3-phosphate O-acyltransferase, encoded by ERR1204071.contigs.RAST.CDS.2416 and (ERR1204071.contigs.RAST.CDS.2438 or ERR1204071.contigs.RAST.CDS.361).
- dTDP-4-dehydro-6-deoxy-alpha-D-glucose(2-) => dTDP-4-dehydro-6-deoxy-L-mannose(2-) in the cytoplasm. DTDP-4-Dehydrorhamnose 3, 5-Epimerase (EC 5.1.3.13), encoded by ERR1204071.contigs.RAST.CDS.819.
- proton + Nicotinamide adenine dinucleotide phosphate - reduced + UDP-N-acetyl-3-O-(1-carboxyvinyl)-D-glucosamine => Nicotinamide adenine dinucleotide phosphate + UDP-N-acetylmuramate in the cytoplasm. UDP-N-acetylenolpyruvoylglucosamine reductase (EC 1.1.1.158), encoded by ERR1204071.contigs.RAST.CDS.425.
- L-alanine + ATP + UDP-N-acetylmuramate => ADP + proton + hydrogenphosphate + UDP-N-acetylmuramoyl-L-alanine in the cytoplasm. UDP-N-acetylmuramoyl-L-alanine synthetase (EC 6.3.2.8), encoded by ERR1204071.contigs.RAST.CDS.2530.
- ATP + D-Glutamate + UDP-N-acetylmuramoyl-L-alanine => ADP + proton + hydrogenphosphate + UDP-N-acetylmuramoyl-L-alanyl-D-glutamate in the cytoplasm. UDP-N-acetylmuramoyl-L-alanyl-D-glutamate synthetase (EC 6.3.2.9), encoded by ERR1204071.contigs.RAST.CDS.1649.
- meso-2,6-Diaminoheptanedioate + ATP + UDP-N-acetylmuramoyl-L-alanyl-D-glutamate => ADP + proton + hydrogenphosphate + UDP-N-acetylmuramoyl-L-alanyl-D-gamma-glutamyl-meso-2,6-diaminopimelate in the cytoplasm. UDP-N-acetylmuramoyl-L-alanyl-D-glutamyl-meso-2,6-diaminopimelate synthetase (EC 6.3.2.13), encoded by ERR1204071.contigs.RAST.CDS.1666.
- D-Alanyl-D-alanine + ATP + UDP-N-acetylmuramoyl-L-alanyl-D-gamma-glutamyl-meso-2,6-diaminopimelate => ADP + proton + hydrogenphosphate + UDP-N-acetylmuramoyl-L-alanyl-D-glutamyl-meso-2,6-diaminopimeloyl-D-alanyl-D-alanine in the cytoplasm. UDP-N-acetylmuramoyl-L-alanyl-D-glutamyl-meso-2,6-diaminopimeloyl-D-alanyl-D-alanine synthetase (EC 6.3.2.15), no gene assigned.
- Farnesyl diphosphate + 8 Isopentenyl diphosphate => 8 Diphosphate + Undecaprenyl diphosphate in the cytoplasm. Undecaprenyl diphosphate synthase (EC 2.5.1.31), encoded by ERR1204071.contigs.RAST.CDS.1530.

Genes: ERR1204071.contigs.RAST.CDS.899, ERR1204071.contigs.RAST.CDS.104, ERR1204071.contigs.RAST.CDS.2416, ERR1204071.contigs.RAST.CDS.2438, ERR1204071.contigs.RAST.CDS.361, ERR1204071.contigs.RAST.CDS.1276, ERR1204071.contigs.RAST.CDS.2523, ERR1204071.contigs.RAST.CDS.2864, ERR1204071.contigs.RAST.CDS.1204, ERR1204071.contigs.RAST.CDS.2841, ERR1204071.contigs.RAST.CDS.819, ERR1204071.contigs.RAST.CDS.829, ERR1204071.contigs.RAST.CDS.1666, ERR1204071.contigs.RAST.CDS.1024, ERR1204071.contigs.RAST.CDS.1649, ERR1204071.contigs.RAST.CDS.2530, ERR1204071.contigs.RAST.CDS.425, ERR1204071.contigs.RAST.CDS.814, ERR1204071.contigs.RAST.CDS.1530